Roseibium_suaedae (AuReMe/HoloInteract): ethylmalonyl-CoA pathway
Organism: Roseibium suaedae
4 reactions and 7 genes.

1. acetyl-CoA C-acetyltransferase (ACETYL-COA-ACETYLTRANSFER-RXN)
   2 acetyl-CoA <-> acetoacetyl-CoA + coenzyme A  (cytosol)
   Genes: (BUA94_RS04070) or (BUA94_RS17295) or (BUA94_RS13595) or (BUA94_RS02560)

2. acetoacetyl-CoA reductase (RXN-5901)
   acetoacetyl-CoA + NADPH + H+ -> (3R)-3-hydroxybutanoyl-CoA + NADP+  (cytosol)
   Genes: BUA94_RS17290

3. crotonyl-CoA carboxylase/reductase (RXN-8957)
   crotonyl-CoA + CO2 + NADPH -> (2S)-ethylmalonyl-CoA + NADP+  (cytosol)
   Genes: BUA94_RS17195

4. methylmalonyl-CoA epimerase (RXN-16391)
   (2S)-ethylmalonyl-CoA -> (2R)-ethylmalonyl-CoA  (cytosol)
   Genes: BUA94_RS21720